Pathway: Peroxisome - Clavispora lusitaniae ATCC 42720
KEGG pathway clu04146
Organism: Clavispora lusitaniae ATCC 42720 (Eukaryotes > Fungi > Ascomycetes > Pichiomycetes)
Projected from a reference pathway through KEGG orthologs, so not all of it need apply to this organism.
Class: Cellular Processes > Transport and catabolism

Peroxisomes are essential organelles that play a key role in redox signalling and lipid homeostasis. They contribute to many crucial metabolic processes such as fatty acid oxidation, biosynthesis of ether lipids and free radical detoxification. The biogenesis of peroxisomes starts with the early peroxins PEX3, PEX16 and PEX19 and proceeds via several steps. The import of membrane proteins into peroxisomes needs PEX19 for recognition, targeting and insertion via docking at PEX3. Matrix proteins in the cytosol are recognized by peroxisomal targeting signals (PTS) and transported to the docking complex at the peroxisomal membrane. Peroxisomes' deficiencies lead to severe and often fatal inherited peroxisomal disorders (PD). PDs are usually classified in two groups. The first group is disorders of peroxisome biogenesis which include Zellweger syndrome, and the second group is single peroxisomal enzyme deficiencies.

## Interactions and regulation (reference wiring, genes placed by orthology)
* CLUG_05660 [PEX1] is linked to CLUG_00149 [PEX6] (relation type not given).
* CLUG_05244 [PEX7] is linked to CLUG_05131 [PEX5] (relation type not given).
* CLUG_05131 [PEX5] is linked to CLUG_03188 [PEX14] (relation type not given).
* CLUG_01101 [PEX13] is linked to CLUG_03188 [PEX14] (relation type not given).

## Genes
* CLUG_00102: hypothetical protein [K00273; EC 1.4.3.3]
* CLUG_00149: hypothetical protein [K13339; EC 3.6.4.-]
* CLUG_00156: hypothetical protein [K00232; EC 1.3.3.6]
* CLUG_00690: hypothetical protein [K04564; EC 1.15.1.1]
* CLUG_00696: hypothetical protein [K00232; EC 1.3.3.6]
* CLUG_00697: hypothetical protein [K00232; EC 1.3.3.6]
* CLUG_00715: hypothetical protein [K15628; EC 7.6.2.4]
* CLUG_00982: hypothetical protein [K01897; EC 6.2.1.3]
* CLUG_01012: hypothetical protein [K13239; EC 5.3.3.8]
* CLUG_01101: hypothetical protein [K13344]
* CLUG_01163: hypothetical protein [K13350]
* CLUG_01214: hypothetical protein [K00624; EC 2.3.1.7]
* CLUG_01238: hypothetical protein [K15628; EC 7.6.2.4]
* CLUG_01292: hypothetical protein [K12663; EC 5.3.3.21]
* CLUG_01554: similar to MnSOD [K04564; EC 1.15.1.1]
* CLUG_01617: hypothetical protein [K13348]
* CLUG_01682: isocitrate dehydrogenase peroxisomal [K00031; EC 1.1.1.42]
* CLUG_01714: hypothetical protein [K13237; EC 1.3.1.124]
* CLUG_01910: hypothetical protein [K04564; EC 1.15.1.1]
* CLUG_02078: isocitrate dehydrogenase, mitochondrial precursor [K00031; EC 1.1.1.42]
* CLUG_02206: hypothetical protein [K00477; EC 1.14.11.18]
* CLUG_02210: hypothetical protein [K11187; EC 1.11.1.24]
* CLUG_02408: hypothetical protein [K00273; EC 1.4.3.3]
* CLUG_02525: hypothetical protein [K00273; EC 1.4.3.3]
* CLUG_02838: hypothetical protein [K13337]
* CLUG_03021: hypothetical protein [K13354]
* CLUG_03177: hypothetical protein [K13237; EC 1.3.1.124]
* CLUG_03188: hypothetical protein [K13343]
* CLUG_03340: solute carrier family 25 (peroxisomal adenine nucleotide transporter), member 17 [K13354]
* CLUG_03803: hypothetical protein [K03426; EC 3.6.1.22]
* CLUG_04072: peroxisomal catalase [K03781; EC 1.11.1.6]
* CLUG_04482: hypothetical protein [K00624; EC 2.3.1.7]
* CLUG_04882: hypothetical protein [K07513; EC 2.3.1.16]
* CLUG_05131: hypothetical protein [K13342]
* CLUG_05135: hypothetical protein [K13346; EC 2.3.2.27]
* CLUG_05158: hypothetical protein [K00624; EC 2.3.1.7]
* CLUG_05244: hypothetical protein [K13341]
* CLUG_05322: hypothetical protein [K13352]
* CLUG_05329: hypothetical protein [K06664; EC 2.3.2.27, 2.3.2.36]
* CLUG_05514: hypothetical protein [K00869; EC 2.7.1.36]
* CLUG_05523: hypothetical protein [K00830; EC 2.6.1.44, 2.6.1.45, 2.6.1.51]
* CLUG_05660: hypothetical protein [K13338; EC 3.6.4.-]
* CLUG_05766: peroxisomal catalase [K03781; EC 1.11.1.6]
* CLUG_05788: hypothetical protein [K01897; EC 6.2.1.3]
* CLUG_05853: hypothetical protein [K13345]
* CLUG_05864: hypothetical protein [K13336]

## Related pathways
* Fatty acid degradation; Purine metabolism; Glycerophospholipid metabolism; Ether lipid metabolism; Terpenoid backbone biosynthesis
